Model Exported from COBRA Toolbox (emilpaulitz/PCM): MetaCyc:L-citrulline biosynthesis
Organism: an organism or community that the file does not name
12 reactions and 6 genes.

1. L-glutamine amidohydrolase, EC 1.4.7.1, 2.6.1.85, 6.3.4.2, 6.3.5.5
   H2O, water + Glutamine + 2.95316 prot_G00654 -> Glutamate + Ammonia  (chloroplast)
   Genes: ATSah_0_2G29400

2. L-ornithine:2-oxo-acid aminotransferase (reversible), EC 2.6.1.13
   Glutamate + L-glutamic + 0.447002 prot_standard -> alpha-Ketoglutarate, 2-Oxoglutarate + L-Ornithine + H+, proton  (chloroplast)
   Note: Evidence and GPR from Uniprot or BRENDA

3. L-ornithine:2-oxo-acid aminotransferase, EC 2.6.1.13
   alpha-Ketoglutarate, 2-Oxoglutarate + L-Ornithine + H+, proton + 0.447002 prot_standard -> Glutamate + L-glutamic  (chloroplast)
   Note: Evidence and GPR from Uniprot or BRENDA

4. (spontaneous)
   L-glutamic -> H2O, water + H+, proton + (S)-1-pyrroline-5-carboxylate  (chloroplast)

5. L-glutamine amidohydrolase, EC 1.4.7.1, 2.6.1.85, 6.3.4.2, 6.3.5.5
   H2O, water + Glutamine + 5.08203 prot_G00650 -> Glutamate + Ammonia  (chloroplast)
   Genes: ATSah_0_2G41360

6. L-glutamine amidohydrolase, EC 1.4.7.1, 2.6.1.85, 6.3.4.2, 6.3.5.5
   H2O, water + Glutamine + 5.05549 prot_G01406 -> Glutamate + Ammonia  (chloroplast)
   Genes: ATSah_0_5G13010

7. L-glutamine amidohydrolase, EC 1.4.7.1, 2.6.1.85, 6.3.4.2, 6.3.5.5
   H2O, water + Glutamine + 6.92764 prot_G01218 -> Glutamate + Ammonia  (chloroplast)
   Genes: ATSah_0_5G51810

8. L-arginine amidinohydrolase, EC 3.5.3.1
   H2O, water + L-Arginine + 0.00931979 prot_Q9ZPF5 -> L-Ornithine + Urea  (chloroplast)
   Genes: At4g08870
   Note: Imported from aragem model, gpr from Uniprot

9. L-arginine amidinohydrolase (reversible), EC 3.5.3.1
   L-Ornithine + Urea + 0.00931979 prot_Q9ZPF5 -> H2O, water + L-Arginine  (chloroplast)
   Genes: At4g08870
   Note: Imported from aragem model, gpr from Uniprot

10. (spontaneous) (reversible)
   H2O, water + H+, proton + (S)-1-pyrroline-5-carboxylate -> L-glutamic  (chloroplast)

11. Carbamoyl-phosphate:L-ornithine carbamoyltransferase, EC 2.1.3.3
   L-Ornithine + Carbamoyl phosphate + 0.0126741 prot_G00250 -> Orthophosphate + L-Citrulline  (chloroplast)
   Genes: ATSah_0_1G67350

12. Carbamoyl-phosphate:L-ornithine carbamoyltransferase (reversible), EC 2.1.3.3
   Orthophosphate + L-Citrulline + 0.105617 prot_G00250 -> L-Ornithine + Carbamoyl phosphate  (chloroplast)
   Genes: ATSah_0_1G67350